Pathway: Biosynthesis of nucleotide sugars - Rhodococcus sp. H-CA8f
KEGG pathway rhoh01250
Organism: Rhodococcus sp. H-CA8f (Prokaryotes > Bacteria > Actinomycetota > Rhodococcus)
Derived from the reference map by orthology, which does not show that the pathway is active here.
Only part of this genome's gene assignments is listed here.
Class: Pathway map

UDP-MurNAc biosynthesis, Fru-6P => UDP-MurNAc (module M00995, complete in this genome):
(1) D-Fructose 6-phosphate => D-Glucosamine 6-phosphate. L-Glutamine + D-Fructose 6-phosphate <=> L-Glutamate + D-Glucosamine 6-phosphate (R00768, EC 2.6.1.16). Catalysed by glutamine---fructose-6-phosphate transaminase (isomerizing): glmS (CPI83_19665).
(2) D-Glucosamine 6-phosphate => alpha-D-Glucosamine 1-phosphate. alpha-D-Glucosamine 1-phosphate <=> D-Glucosamine 6-phosphate (R02060, EC 5.4.2.10). Catalysed by phosphoglucosamine mutase: CPI83_19690.
(3) alpha-D-Glucosamine 1-phosphate => N-Acetyl-alpha-D-glucosamine 1-phosphate. Acetyl-CoA + alpha-D-Glucosamine 1-phosphate <=> CoA + N-Acetyl-alpha-D-glucosamine 1-phosphate (R05332, EC 2.3.1.157). Catalysed by bifunctional UDP-N-acetylglucosamine pyrophosphorylase / glucosamine-1-phosphate N-acetyltransferase: glmU (CPI83_08685).
(4) N-Acetyl-alpha-D-glucosamine 1-phosphate => UDP-N-acetyl-alpha-D-glucosamine. UTP + N-Acetyl-alpha-D-glucosamine 1-phosphate <=> Diphosphate + UDP-N-acetyl-alpha-D-glucosamine (R00416, EC 2.7.7.23). Catalysed by bifunctional UDP-N-acetylglucosamine pyrophosphorylase / glucosamine-1-phosphate N-acetyltransferase: glmU.
(5) UDP-N-acetyl-alpha-D-glucosamine => UDP-N-acetyl-3-(1-carboxyvinyl)-D-glucosamine. Phosphoenolpyruvate + UDP-N-acetyl-alpha-D-glucosamine <=> UDP-N-acetyl-3-(1-carboxyvinyl)-D-glucosamine + Orthophosphate (R00660, EC 2.5.1.7). Catalysed by UDP-N-acetylglucosamine 1-carboxyvinyltransferase: murA (CPI83_10685).
(6) UDP-N-acetyl-3-(1-carboxyvinyl)-D-glucosamine => UDP-N-acetylmuramate. UDP-N-acetylmuramate + NAD+ <=> UDP-N-acetyl-3-(1-carboxyvinyl)-D-glucosamine + NADH + H+ (R03191, EC 1.3.1.98). Catalysed by UDP-N-acetylmuramate dehydrogenase: CPI83_21170. Alternatively: UDP-N-acetylmuramate + NADP+ <=> UDP-N-acetyl-3-(1-carboxyvinyl)-D-glucosamine + NADPH + H+ (R03192, EC 1.3.1.98). Catalysed by UDP-N-acetylmuramate dehydrogenase: CPI83_21170.

UDP-Glc biosynthesis, Glc => UDP-Glc (module M00549, complete in this genome):
(1) alpha-D-Glucose => alpha-D-Glucose 6-phosphate. ATP + alpha-D-Glucose <=> ADP + alpha-D-Glucose 6-phosphate (R01786, EC 2.7.1.2). Catalysed by glucokinase: CPI83_12365, CPI83_23745, CPI83_24505. Alternatively: Polyphosphate + alpha-D-Glucose <=> Polyphosphate + alpha-D-Glucose 6-phosphate (R02189, EC 2.7.1.63). Catalysed by polyphosphate glucokinase: CPI83_15825.
(2) alpha-D-Glucose 6-phosphate => D-Glucose 1-phosphate. D-Glucose 1-phosphate <=> alpha-D-Glucose 6-phosphate (R00959, EC 5.4.2.2). Catalysed by phosphoglucomutase: CPI83_17940.
(3) D-Glucose 1-phosphate => UDP-glucose. UTP + D-Glucose 1-phosphate <=> Diphosphate + UDP-glucose (R00289, EC 2.7.7.9). Catalysed by UTP--glucose-1-phosphate uridylyltransferase: CPI83_08285, CPI83_22680.

dTDP-L-Rha biosynthesis, Glc-1P => dTDP-L-Rha (module M00793, complete in this genome):
(1) D-Glucose 1-phosphate => dTDP-glucose. dTTP + D-Glucose 1-phosphate <=> Diphosphate + dTDP-glucose (R02328, EC 2.7.7.24). Catalysed by glucose-1-phosphate thymidylyltransferase: rfbA (CPI83_27650).
(2) dTDP-glucose => dTDP-4-oxo-6-deoxy-D-glucose. dTDP-glucose <=> dTDP-4-oxo-6-deoxy-D-glucose + H2O (R06513, EC 4.2.1.46). Catalysed by dTDP-glucose 4,6-dehydratase: rfbB (CPI83_27645).
(3) dTDP-4-oxo-6-deoxy-D-glucose <=> dTDP-4-dehydro-beta-L-rhamnose (R06514, EC 5.1.3.13). Catalysed by dTDP-4-dehydrorhamnose 3,5-epimerase: CPI83_27655.
(4) dTDP-4-dehydro-beta-L-rhamnose => dTDP-L-rhamnose. dTDP-L-rhamnose + NADP+ <=> dTDP-4-dehydro-beta-L-rhamnose + NADPH + H+ (R02777, EC 1.1.1.133). Catalysed by dTDP-4-dehydrorhamnose reductase: rfbD (CPI83_18570).

GDP-Man biosynthesis, Fru-6P => GDP-Man (module M01000, complete in this genome):
(1) D-Fructose 6-phosphate <=> D-Mannose 6-phosphate. D-Mannose 6-phosphate <=> D-Fructose 6-phosphate (R00772, EC 5.3.1.8). Catalysed by mannose-6-phosphate isomerase: manA (CPI83_18510).
(2) D-Mannose 6-phosphate <=> D-Mannose 1-phosphate (R01818, EC 5.4.2.8). Catalysed by phosphomannomutase: CPI83_18520, CPI83_18945.
(3) D-Mannose 1-phosphate => GDP-mannose. GTP + D-Mannose 1-phosphate <=> Diphosphate + GDP-mannose (R00885, EC 2.7.7.13). Catalysed by mannose-1-phosphate guanylyltransferase: CPI83_18560.

UDP-Gal biosynthesis, Gal => UDP-Gal (module M00554, complete in this genome):
(1) alpha-D-Galactose => alpha-D-Galactose 1-phosphate. ATP + alpha-D-Galactose <=> ADP + alpha-D-Galactose 1-phosphate (R01092, EC 2.7.1.6). Catalysed by galactokinase: galK (CPI83_02505).
(2) alpha-D-Galactose 1-phosphate => UDP-alpha-D-galactose. UDP-glucose + alpha-D-Galactose 1-phosphate <=> D-Glucose 1-phosphate + UDP-alpha-D-galactose (R00955, EC 2.7.7.12). Catalysed by UDPglucose--hexose-1-phosphate uridylyltransferase: galT (CPI83_02510).

GDP-L-Fuc biosynthesis, GDP-Man => GDP-L-Fuc (module M01016, complete in this genome):
(1) GDP-mannose => GDP-4-dehydro-6-deoxy-D-mannose. GDP-mannose <=> GDP-4-dehydro-6-deoxy-D-mannose + H2O (R00888, EC 4.2.1.47). Catalysed by GDPmannose 4,6-dehydratase: gmd (CPI83_22560), gmd (CPI83_22620).
(2) GDP-4-dehydro-6-deoxy-D-mannose => GDP-L-fucose. GDP-L-fucose + NADP+ <=> GDP-4-dehydro-6-deoxy-D-mannose + NADPH + H+ (R05692, EC 1.1.1.271). Catalysed by GDP-L-fucose synthase: CPI83_22555, CPI83_22615.

UDP-Galf biosynthesis, UDP-Glc => UDP-Galf (module M01004, complete in this genome):
(1) UDP-glucose <=> UDP-alpha-D-galactose (R00291, EC 5.1.3.2). Catalysed by UDP-glucose 4-epimerase: CPI83_13590, galE (CPI83_14475), galE (CPI83_15910), CPI83_21000, CPI83_27640.
(2) UDP-alpha-D-galactose <=> UDP-alpha-D-galactofuranose (R00505, EC 5.4.99.9). Catalysed by UDP-galactopyranose mutase: glf (CPI83_27845).

Further reactions:
  CDP-4-dehydro-6-deoxy-D-glucose => CDP-4-dehydro-3,6-dideoxy-D-glucose. CDP-4-dehydro-3,6-dideoxy-D-glucose + NAD+ + H2O <=> CDP-4-dehydro-6-deoxy-D-glucose + NADH + H+ (R03391, EC 1.17.1.1). Catalysed by CDP-4-dehydro-6-deoxyglucose reductase, E1: CPI83_26860.
  CDP-4-dehydro-6-deoxy-D-glucose => CDP-4-dehydro-3,6-dideoxy-D-glucose. CDP-4-dehydro-3,6-dideoxy-D-glucose + NADP+ + H2O <=> CDP-4-dehydro-6-deoxy-D-glucose + NADPH + H+ (R03392, EC 1.17.1.1). Catalysed by CDP-4-dehydro-6-deoxyglucose reductase, E1: CPI83_26860.
  1,6-Anhydro-N-acetyl-beta-muramate => N-Acetylmuramic acid 6-phosphate. ATP + 1,6-Anhydro-N-acetyl-beta-muramate + H2O <=> ADP + N-Acetylmuramic acid 6-phosphate (R12755, EC 2.7.1.170). Catalysed by anhydro-N-acetylmuramic acid kinase: CPI83_23195.
  dTDP-4-oxo-6-deoxy-D-glucose => dTDP-4-amino-4,6-dideoxy-D-galactose. dTDP-4-amino-4,6-dideoxy-D-galactose + 2-Oxoglutarate <=> dTDP-4-oxo-6-deoxy-D-glucose + L-Glutamate (R04438, EC 2.6.1.59). Catalysed by dTDP-4-amino-4,6-dideoxygalactose transaminase: CPI83_17290.
  UDP-glucose => UDP-glucuronate. UDP-glucose + H2O + 2 NAD+ <=> UDP-glucuronate + 2 NADH + 2 H+ (R00286, EC 1.1.1.22). Catalysed by UDPglucose 6-dehydrogenase: CPI83_22535, CPI83_22550, CPI83_22610.
  D-Glucose 1-phosphate => ADP-glucose. ATP + D-Glucose 1-phosphate <=> Diphosphate + ADP-glucose (R00948, EC 2.7.7.27). Catalysed by glucose-1-phosphate adenylyltransferase: glgC (CPI83_09460).
  alpha-D-Glucose 6-phosphate <=> D-Fructose 6-phosphate (R13199, EC 5.3.1.9). Catalysed by glucose-6-phosphate isomerase: CPI83_08060.
  UDP-L-arabinose <=> UDP-L-arabinofuranose (R09009, EC 5.4.99.9). Catalysed by UDP-galactopyranose mutase: glf.
  D-Fructose => D-Fructose 6-phosphate. ATP + D-Fructose <=> ADP + D-Fructose 6-phosphate (R00760, EC 2.7.1.4). Catalysed by fructokinase: CPI83_11825.

Modules complete in this genome:
  UDP-Glc biosynthesis, Glc => UDP-Glc (M00549)
  UDP-Gal biosynthesis, Gal => UDP-Gal (M00554)
  dTDP-L-Rha biosynthesis, Glc-1P => dTDP-L-Rha (M00793)
  UDP-GlcNAc biosynthesis, prokaryotes, Fru-6P => UDP-GlcNAc (M00909)
  UDP-MurNAc biosynthesis, Fru-6P => UDP-MurNAc (M00995)
  GDP-L-Fuc biosynthesis, GDP-Man => GDP-L-Fuc (M01016)
  UDP-Galf biosynthesis, UDP-Glc => UDP-Galf (M01004)
  GDP-Man biosynthesis, Fru-6P => GDP-Man (M01000)
